De Novo Triacylglycerol Biosynthesis TG(15:0/18:1(9Z)/18:1(9Z)) (SMP0016185, PW017060)

Organism: Homo sapiens
Category: Metabolic

Reactions:
1. NADH + Dihydroxyacetone phosphate + Hydrogen Ion => NAD + Glycerol 3-phosphate; catalysed by Glycerol-3-phosphate dehydrogenase [NAD(+)], cytoplasmic (GPD1)
2. Pentadecanoyl-CoA + Glycerol 3-phosphate => Coenzyme A + LPA(15:0/0:0); catalysed by Glycerol-3-phosphate acyltransferase 1, mitochondrial (GPAM)
3. Oleoyl-CoA + LPA(15:0/0:0) => Coenzyme A + PA(15:0/18:1(9Z)); catalysed by 1-acyl-sn-glycerol-3-phosphate acyltransferase alpha (AGPAT1)
4. Water + PA(15:0/18:1(9Z)) => DG(15:0/18:1(9Z)/0:0) + Phosphate; catalysed by Phosphatidate phosphatase LPIN1 (LPIN1)
5. DG(15:0/18:1(9Z)/0:0) + Oleoyl-CoA => Coenzyme A + TG(15:0/18:1(9Z)/18:1(9Z))[iso3]; catalysed by Diacylglycerol O-acyltransferase 1 (DGAT1)

Linked pathways:
Glycolysis via Dihydroxyacetone phosphate

Proteins:
Glycerol-3-phosphate acyltransferase 1, mitochondrial (GPAM, Q9HCL2); Glycerol-3-phosphate dehydrogenase [NAD(+)], cytoplasmic (GPD1, P21695); 1-acyl-sn-glycerol-3-phosphate acyltransferase alpha (AGPAT1, Q99943); Diacylglycerol O-acyltransferase 1 (DGAT1, O75907); Phosphatidate phosphatase LPIN1 (LPIN1, Q14693)

Metabolites:
Coenzyme A; DG(15:0/18:1(9Z)/0:0); Dihydroxyacetone phosphate; Glycerol 3-phosphate; Hydrogen Ion; LPA(15:0/0:0); NAD; NADH; Oleoyl-CoA; PA(15:0/18:1(9Z)); Pentadecanoyl-CoA; Phosphate; TG(15:0/18:1(9Z)/18:1(9Z))[iso3]; Water

Description:
A triglyceride (TG, triacylglycerol, TAG, or triacylglyceride) is an ester derived from glycerol and three fatty acids. Triglycerides are the main constituents of body fat in humans and other animals, as well as vegetable fat. They are also present in the blood to enable the bidirectional transference of adipose fat and blood glucose from the liver, and are a major component of human skin oils. (Wikipedia) De novo biosynthesis of triglycerides is also known as the phosphatidic acid pathway, and it is mainly associated with the liver and adipose tissue. All membrane-localized enzymes are coloured dark green in the image. First, dihydroxyacetone phosphate (or glycerone phosphate) from glycolysis is used by the cytosolic enzyme glycerol-3-phosphate dehydrogenase [NAD(+)] to synthesize sn-glycerol 3-phosphate. Second, the mitochondrial outer membrane enzyme glycerol-3-phosphate acyltransferase esterifies an acyl-group to the sn-1 position of sn-glycerol 3-phosphate to form 1-acyl-sn-glycerol 3-phosphate (lysophosphatidic acid or LPA). The next three steps are localized to the endoplasmic reticulum membrane. The enzyme 1-acyl-sn-glycerol-3-phosphate acyltransferase converts LPA into phosphatidic acid (1,2-diacyl-sn-glycerol 3-phosphate) by esterifying an acyl-group to the sn-2 position of the glycerol backbone. Next, magnesium-dependent phosphatidate phosphatase catalyzes the conversion of phosphatidic acid into diacylglycerol. Last, the enzyme diacylglycerol O-acyltransferase synthesizes triacylglycerol from diacylglycerol and a fatty acyl-CoA.

References:
PMID 18238778, PMID 21873652, PMID 16214399, PMID 8944226, PMID 24549054, PMID 7772607, PMID 14702039, PMID 17974005